A KEGG organism pathway
Organism: Dickeya zeae (Prokaryotes > Bacteria > Enterobacteria > Dickeya)
Genes are placed on KEGG's reference pathway by orthology. The organism may not use every step.
Only part of this genome's gene assignments is listed here.

## Reaction sequence 1
(1) Acetyl-CoA + Oxaloacetate <=> Citrate. Citrate + CoA <=> Acetyl-CoA + H2O + Oxaloacetate (R00351, EC 2.3.3.1). Catalysed by citrate synthase: gltA (W909_06000).
(2) Citrate => Isocitrate. Citrate <=> cis-Aconitate + H2O (R01325, EC 4.2.1.3). Catalysed by aconitate hydratase 2 / 2-methylisocitrate dehydratase: W909_07525, W909_16795. Then: Isocitrate <=> cis-Aconitate + H2O (R01900, EC 4.2.1.3). Catalysed by aconitate hydratase 2 / 2-methylisocitrate dehydratase: W909_07525, W909_16795. Alternatively: Citrate <=> Isocitrate (R01324, EC 4.2.1.3). Catalysed by aconitate hydratase 2 / 2-methylisocitrate dehydratase: W909_07525, W909_16795.
(3) Isocitrate => 2-Oxoglutarate. Isocitrate + NADP+ <=> Oxalosuccinate + NADPH + H+ (R01899, EC 1.1.1.42). Catalysed by isocitrate dehydrogenase: W909_10360. Then: Oxalosuccinate <=> 2-Oxoglutarate + CO2 (R00268, EC 1.1.1.42). Catalysed by isocitrate dehydrogenase: W909_10360. Alternatively: Isocitrate + NADP+ <=> 2-Oxoglutarate + CO2 + NADPH + H+ (R00267, EC 1.1.1.42). Catalysed by isocitrate dehydrogenase: W909_10360.
(4) 2-Oxoglutarate + Enzyme N6-(lipoyl)lysine => [Dihydrolipoyllysine-residue succinyltransferase] S-succinyldihydrolipoyllysine. 2-Oxoglutarate + Thiamin diphosphate <=> 3-Carboxy-1-hydroxypropyl-ThPP + CO2 (R00621, EC 1.2.4.2). Catalysed by 2-oxoglutarate dehydrogenase E1 component: W909_06025. Then: 3-Carboxy-1-hydroxypropyl-ThPP + Enzyme N6-(lipoyl)lysine <=> [Dihydrolipoyllysine-residue succinyltransferase] S-succinyldihydrolipoyllysine + Thiamin diphosphate (R03316, EC 1.2.4.2). Catalysed by 2-oxoglutarate dehydrogenase E1 component: W909_06025. Alternatively: 2-Oxoglutarate + Enzyme N6-(lipoyl)lysine <=> [Dihydrolipoyllysine-residue succinyltransferase] S-succinyldihydrolipoyllysine + CO2 (R01700, EC 1.2.4.2). Catalysed by 2-oxoglutarate dehydrogenase E1 component: W909_06025.
(5) [Dihydrolipoyllysine-residue succinyltransferase] S-succinyldihydrolipoyllysine => Succinyl-CoA + Enzyme N6-(dihydrolipoyl)lysine. Succinyl-CoA + Enzyme N6-(dihydrolipoyl)lysine <=> CoA + [Dihydrolipoyllysine-residue succinyltransferase] S-succinyldihydrolipoyllysine (R02570, EC 2.3.1.61). Catalysed by 2-oxoglutarate dehydrogenase E2 component (dihydrolipoamide succinyltransferase): W909_06030.
(6) Enzyme N6-(dihydrolipoyl)lysine => Enzyme N6-(lipoyl)lysine. Enzyme N6-(dihydrolipoyl)lysine + NAD+ <=> Enzyme N6-(lipoyl)lysine + NADH + H+ (R07618, EC 1.8.1.4). Catalysed by dihydrolipoyl dehydrogenase: W909_16810.
(7) Succinyl-CoA <=> Succinate. ATP + Succinate + CoA <=> ADP + Orthophosphate + Succinyl-CoA (R00405, EC 6.2.1.5). Catalysed by succinyl-CoA synthetase alpha subunit: W909_06040; succinyl-CoA synthetase beta subunit: sucC (W909_06035).
(8) Succinate <=> Fumarate. Quinone + Succinate <=> Hydroquinone + Fumarate (R02164, EC 1.3.5.1). Catalysed by succinate dehydrogenase flavoprotein subunit: sdhA (W909_06015); succinate dehydrogenase iron-sulfur subunit: sdhB (W909_06020); succinate dehydrogenase cytochrome b subunit: sdhC (W909_06005); succinate dehydrogenase membrane anchor subunit: sdhD (W909_06010).
(9) Fumarate <=> (S)-Malate. (S)-Malate <=> Fumarate + H2O (R01082, EC 4.2.1.2). Catalysed by fumarate hydratase, class I: W909_04035; fumarate hydratase, class II: fumC (W909_09675).
(10) (S)-Malate <=> Oxaloacetate. (S)-Malate + NAD+ <=> Oxaloacetate + NADH + H+ (R00342, EC 1.1.1.37). Catalysed by malate dehydrogenase: W909_02980.

## Reaction sequence 2 (genes listed for only part of it)
(1) alpha-D-Glucose => alpha-D-Glucose 6-phosphate. ATP + alpha-D-Glucose <=> ADP + alpha-D-Glucose 6-phosphate (R01786, EC 2.7.1.2). Catalysed by glucokinase: glk (W909_00110).
(2) alpha-D-Glucose 6-phosphate <=> D-Fructose 6-phosphate (R13199, EC 5.3.1.9). Catalysed by glucose-6-phosphate isomerase: pgi (W909_17905).
(3) D-Fructose 6-phosphate => D-Fructose 1,6-bisphosphate. ATP + D-Fructose 6-phosphate <=> ADP + D-Fructose 1,6-bisphosphate (R00756, EC 2.7.1.11). Catalysed by 6-phosphofructokinase 1: W909_19315.
(4) D-Fructose 1,6-bisphosphate <=> Glycerone phosphate + D-Glyceraldehyde 3-phosphate (R01068, EC 4.1.2.13). Catalysed by fructose-bisphosphate aldolase, class II: W909_17440.
(5) Glycerone phosphate <=> D-Glyceraldehyde 3-phosphate. Reaction R01015.
(6) D-Glyceraldehyde 3-phosphate <=> 3-Phospho-D-glyceroyl phosphate. Reaction R01061 or R01063.
(7) 3-Phospho-D-glyceroyl phosphate <=> 3-Phospho-D-glycerate. Reaction R01512.
(8) 3-Phospho-D-glycerate <=> 2-Phospho-D-glycerate. 2-Phospho-D-glycerate <=> 3-Phospho-D-glycerate (R01518, EC 5.4.2.11). Catalysed by 2,3-bisphosphoglycerate-dependent phosphoglycerate mutase: gpmA (W909_06135); 2,3-bisphosphoglycerate-dependent phosphoglycerate mutase: W909_17370.
(9) 2-Phospho-D-glycerate <=> Phosphoenolpyruvate. 2-Phospho-D-glycerate <=> Phosphoenolpyruvate + H2O (R00658, EC 4.2.1.11). Catalysed by enolase 1/2/3: eno (W909_15965).
(10) Phosphoenolpyruvate => Pyruvate. Reaction R00200.

## Reaction sequence 3
(1) Acetyl-CoA + Oxaloacetate <=> Citrate. Reaction R00351 (gltA), as in step 1 of reaction sequence 1.
(2) Citrate => cis-Aconitate. Reaction R01325 (W909_07525, W909_16795), as in step 2 of reaction sequence 1.
(3) cis-Aconitate => Isocitrate. Reaction R01900 (W909_07525, W909_16795), as in step 2 of reaction sequence 1.
(4) Isocitrate => Glyoxylate. Isocitrate <=> Succinate + Glyoxylate (R00479, EC 4.1.3.1). Catalysed by isocitrate/methylisocitrate lyase: W909_17940.
(5) Acetyl-CoA + Glyoxylate <=> (S)-Malate. (S)-Malate + CoA <=> Acetyl-CoA + H2O + Glyoxylate (R00472, EC 2.3.3.9). Catalysed by malate synthase: W909_17945.
(6) (S)-Malate <=> Oxaloacetate. Reaction R00342 (W909_02980), as in step 10 of reaction sequence 1.

## Reaction sequence 4
(1) Glycine + Lipoylprotein <=> [Protein]-S8-aminomethyldihydrolipoyllysine + CO2 (R03425, EC 1.4.4.2). Catalysed by glycine cleavage system P protein (glycine dehydrogenase): W909_03270.
(2) [Protein]-S8-aminomethyldihydrolipoyllysine + Tetrahydrofolate <=> Dihydrolipoylprotein + 5,10-Methylenetetrahydrofolate + Ammonia (R04125, EC 2.1.2.10). Catalysed by glycine cleavage system T protein (aminomethyltransferase): gcvT (W909_03260).
(3) Dihydrolipoylprotein => Lipoylprotein. Dihydrolipoylprotein + NAD+ <=> Lipoylprotein + NADH + H+ (R03815, EC 1.8.1.4). Catalysed by dihydrolipoyl dehydrogenase: W909_16810.
(4) From the substrate of step 2: Glycine + Tetrahydrofolate => Ammonia + 5,10-Methylenetetrahydrofolate. Glycine + Tetrahydrofolate + NAD+ <=> 5,10-Methylenetetrahydrofolate + Ammonia + CO2 + NADH + H+ (R01221, EC 1.4.1.27). Catalysed by glycine cleavage system P protein (glycine dehydrogenase): W909_03270; dihydrolipoyl dehydrogenase: W909_16810; glycine cleavage system T protein (aminomethyltransferase): gcvT; glycine cleavage system H protein: W909_03265.

## Reaction sequence 5
(1) 3-Phospho-D-glycerate => 3-Phosphonooxypyruvate. 3-Phospho-D-glycerate + NAD+ <=> 3-Phosphonooxypyruvate + NADH + H+ (R01513, EC 1.1.1.95). Catalysed by D-3-phosphoglycerate dehydrogenase / 2-oxoglutarate reductase: W909_04810, W909_17410.
(2) 3-Phosphonooxypyruvate => O-Phospho-L-serine. O-Phospho-L-serine + 2-Oxoglutarate <=> 3-Phosphonooxypyruvate + L-Glutamate (R04173, EC 2.6.1.52). Catalysed by phosphoserine aminotransferase: W909_00070, W909_08605.
(3) O-Phospho-L-serine => L-Serine. O-Phospho-L-serine + H2O <=> L-Serine + Orthophosphate (R00582, EC 3.1.3.3). Catalysed by phosphoserine phosphatase: serB (W909_02550); phosphoserine / homoserine phosphotransferase: thrH (W909_07030).

## Reaction sequence 6 (genes listed for only part of it)
(1) D-Fructose 6-phosphate + D-Glyceraldehyde 3-phosphate <=> D-Erythrose 4-phosphate + D-Xylulose 5-phosphate (R01067, EC 2.2.1.1). Catalysed by transketolase: W909_02280, W909_17455.
(2) D-Erythrose 4-phosphate + D-Fructose 6-phosphate <=> Sedoheptulose 7-phosphate + D-Glyceraldehyde 3-phosphate. Reaction R08575.
(3) Sedoheptulose 7-phosphate + D-Glyceraldehyde 3-phosphate <=> D-Ribose 5-phosphate + D-Xylulose 5-phosphate (R01641, EC 2.2.1.1). Catalysed by transketolase: W909_02280, W909_17455.
(4) D-Xylulose 5-phosphate <=> D-Ribulose 5-phosphate. D-Ribulose 5-phosphate <=> D-Xylulose 5-phosphate (R01529, EC 5.1.3.1). Catalysed by ribulose-phosphate 3-epimerase: W909_18470.
(5) D-Ribulose 5-phosphate <=> D-Ribose 5-phosphate. Reaction R01056.

## Reaction sequence 7
(1) Acetyl-CoA <=> Acetyl phosphate. Acetyl-CoA + Orthophosphate <=> CoA + Acetyl phosphate (R00230, EC 2.3.1.8). Catalysed by phosphate acetyltransferase: W909_13460.
(2) Acetyl phosphate <=> Acetate. ATP + Acetate <=> ADP + Acetyl phosphate (R00315, EC 2.7.2.1). Catalysed by acetate kinase: W909_13455.

## Further reactions
- Acetyl-CoA => Malonyl-CoA. ATP + Acetyl-CoA + HCO3- <=> ADP + Orthophosphate + Malonyl-CoA (R00742, EC 6.4.1.2). Catalysed by acetyl-CoA carboxylase, biotin carboxylase subunit: W909_07970; acetyl-CoA carboxylase carboxyl transferase subunit beta: W909_13530.
- 3-Hydroxypropionyl-CoA => Propenoyl-CoA. 3-Hydroxypropionyl-CoA <=> Propenoyl-CoA + H2O (R03045, EC 4.2.1.17). Catalysed by 3-hydroxyacyl-CoA dehydrogenase / enoyl-CoA hydratase / 3-hydroxybutyryl-CoA epimerase: fadJ (W909_13690); 3-hydroxyacyl-CoA dehydrogenase / enoyl-CoA hydratase / 3-hydroxybutyryl-CoA epimerase / enoyl-CoA isomerase: fadB (W909_00985).
- Crotonoyl-CoA <=> (S)-3-Hydroxybutanoyl-CoA. (S)-3-Hydroxybutanoyl-CoA <=> Crotonoyl-CoA + H2O (R03026, EC 4.2.1.17). Catalysed by 3-hydroxyacyl-CoA dehydrogenase / enoyl-CoA hydratase / 3-hydroxybutyryl-CoA epimerase: fadJ; 3-hydroxyacyl-CoA dehydrogenase / enoyl-CoA hydratase / 3-hydroxybutyryl-CoA epimerase / enoyl-CoA isomerase: fadB.
- (S)-3-Hydroxybutanoyl-CoA <=> Acetoacetyl-CoA. (S)-3-Hydroxybutanoyl-CoA + NAD+ <=> Acetoacetyl-CoA + NADH + H+ (R01975, EC 1.1.1.35). Catalysed by 3-hydroxyacyl-CoA dehydrogenase / enoyl-CoA hydratase / 3-hydroxybutyryl-CoA epimerase: fadJ; 3-hydroxyacyl-CoA dehydrogenase / enoyl-CoA hydratase / 3-hydroxybutyryl-CoA epimerase / enoyl-CoA isomerase: fadB.
- Pyruvate => Phosphoenolpyruvate. ATP + Pyruvate + H2O <=> AMP + Phosphoenolpyruvate + Orthophosphate (R00199, EC 2.7.9.2). Catalysed by pyruvate, water dikinase: W909_11770.
- Phosphoenolpyruvate => Oxaloacetate. Orthophosphate + Oxaloacetate <=> H2O + Phosphoenolpyruvate + CO2 (R00345, EC 4.1.1.31). Catalysed by phosphoenolpyruvate carboxylase: W909_00880.
- D-Fructose 1,6-bisphosphate => D-Fructose 6-phosphate. D-Fructose 1,6-bisphosphate + H2O <=> D-Fructose 6-phosphate + Orthophosphate (R00762, EC 3.1.3.11). Catalysed by fructose-1,6-bisphosphatase II: W909_19275; fructose-1,6-bisphosphatase I: W909_17515.
- D-Erythrose 4-phosphate + Glycerone phosphate => Sedoheptulose 1,7-bisphosphate. Sedoheptulose 1,7-bisphosphate <=> Glycerone phosphate + D-Erythrose 4-phosphate (R01829, EC 4.1.2.13). Catalysed by fructose-bisphosphate aldolase, class II: W909_17440.
- Hydrogen peroxide => Oxygen. 2 Hydrogen peroxide <=> Oxygen + 2 H2O (R00009, EC 1.11.1.6). Catalysed by catalase: W909_04405.
- Glycine => L-Serine. 5,10-Methylenetetrahydrofolate + Glycine + H2O <=> Tetrahydrofolate + L-Serine (R00945, EC 2.1.2.1). Catalysed by glycine hydroxymethyltransferase: glyA (W909_14850).
- Acetate => Acetyl-CoA. ATP + Acetate + CoA <=> AMP + Diphosphate + Acetyl-CoA (R00235, EC 6.2.1.1). Catalysed by acetyl-CoA synthetase: W909_03610.
- CO2 => Formate. CO2 + Hydrogen <=> Formate (R12754, EC 1.17.98.5). Catalysed by formate dehydrogenase (hydrogenase) / hydrogen-dependent carbon dioxide reductase: W909_07150.
- 5,10-Methylenetetrahydrofolate => 5-Methyltetrahydrofolate. 5-Methyltetrahydrofolate + NAD+ <=> 5,10-Methylenetetrahydrofolate + NADH + H+ (R07168, EC 1.5.1.54). Catalysed by methylenetetrahydrofolate reductase (NADH): metF (W909_19200).
- 2-Dehydro-3-deoxy-6-phospho-D-gluconate <=> D-Glyceraldehyde 3-phosphate + Pyruvate (R05605, EC 4.1.2.14). Catalysed by 2-dehydro-3-deoxyphosphogluconate aldolase / (4S)-4-hydroxy-2-oxoglutarate aldolase: W909_09175.
- L-Serine => O-Acetyl-L-serine. L-Serine + Acetyl-CoA <=> O-Acetyl-L-serine + CoA (R00586, EC 2.3.1.30). Catalysed by serine O-acetyltransferase: cysE (W909_00840).
- D-Ribose 5-phosphate <=> 5-Phospho-alpha-D-ribose 1-diphosphate. ATP + D-Ribose 5-phosphate <=> AMP + 5-Phospho-alpha-D-ribose 1-diphosphate (R01049, EC 2.7.6.1). Catalysed by ribose-phosphate pyrophosphokinase: W909_09975.
- (Z)-But-2-ene-1,2,3-tricarboxylate <=> (2S,3R)-3-Hydroxybutane-1,2,3-tricarboxylate. (2S,3R)-3-Hydroxybutane-1,2,3-tricarboxylate <=> (Z)-But-2-ene-1,2,3-tricarboxylate + H2O (R04425, EC 4.2.1.99). Catalysed by aconitate hydratase 2 / 2-methylisocitrate dehydratase: W909_07525, W909_16795.
- Pyruvate => Acetyl-CoA. Pyruvate + CoA + NAD+ <=> Acetyl-CoA + CO2 + NADH + H+ (R00209, EC 1.2.1.104). Catalysed by pyruvate dehydrogenase E1 component: aceE (W909_16820); dihydrolipoyl dehydrogenase: W909_16810; pyruvate dehydrogenase E2 component (dihydrolipoyllysine-residue acetyltransferase): aceF (W909_16815).
- 2-Oxoglutarate => Succinyl-CoA. 2-Oxoglutarate + CoA + NAD+ <=> Succinyl-CoA + CO2 + NADH + H+ (R08549, EC 1.2.1.105). Catalysed by 2-oxoglutarate dehydrogenase E1 component: W909_06025; dihydrolipoyl dehydrogenase: W909_16810; 2-oxoglutarate dehydrogenase E2 component (dihydrolipoamide succinyltransferase): W909_06030.
- alpha-D-Glucose 6-phosphate <=> beta-D-Fructose 6-phosphate (R02740, EC 5.3.1.9). Catalysed by glucose-6-phosphate isomerase: pgi.
- L-Serine => Ammonia + Pyruvate. L-Serine <=> Pyruvate + Ammonia (R00220, EC 4.3.1.19). Catalysed by threonine dehydratase: W909_19080.
- Formate => CO2. Formate + NAD+ <=> H+ + CO2 + NADH (R00519, EC 1.17.1.9). Catalysed by formate dehydrogenase major subunit: W909_13240; formate dehydrogenase iron-sulfur subunit: W909_13235; formate dehydrogenase subunit gamma: W909_13230.
- D-Gluconic acid => 6-Phospho-D-gluconate. ATP + D-Gluconic acid <=> ADP + 6-Phospho-D-gluconate (R01737, EC 2.7.1.12). Catalysed by gluconokinase: idnK (W909_18730).
- Formaldehyde => Formate. S-Formylglutathione + H2O <=> Formate + Glutathione (R00527, EC 3.1.2.12). Catalysed by S-formylglutathione hydrolase: W909_08290.
- Formaldehyde => Formate. S-(Hydroxymethyl)glutathione + NAD+ <=> S-Formylglutathione + NADH + H+ (R06983, EC 1.1.1.284). Catalysed by S-(hydroxymethyl)glutathione dehydrogenase / alcohol dehydrogenase: W909_08295.

Name of this pathway: Carbon metabolism - Dickeya zeae
KEGG pathway dzc01200
Class: Pathway map

## Modules complete in this genome
- Serine biosynthesis, glycerate-3P => serine (M00020)
- Cysteine biosynthesis, serine => cysteine (M00021)
- Citrate cycle, first carbon oxidation, oxaloacetate => 2-oxoglutarate (M00010)
- Citrate cycle, second carbon oxidation, 2-oxoglutarate => oxaloacetate (M00011)
- Glyoxylate cycle (M00012)
- Glycolysis, core module involving three-carbon compounds (M00002)
- PRPP biosynthesis, ribose-5P => PRPP (M00005)
- Glycolysis (Embden-Meyerhof pathway), glucose => pyruvate (M00001)
- Pentose phosphate pathway, non-oxidative phase, fructose-6P => ribose-5P (M00007)
- Citrate cycle (TCA cycle, Krebs cycle) (M00009)
- Glycine cleavage system (M00621)
- Phosphate acetyltransferase-acetate kinase pathway, acetyl-CoA => acetate (M00579)
- CAM (Crassulacean acid metabolism), dark (M00168)
- Pyruvate oxidation, pyruvate => acetyl-CoA (M00307)
